A KEGG organism pathway
Organism: Acidovorax carolinensis P4 (Prokaryotes > Bacteria > Betaproteobacteria > Acidovorax)
Derived from the reference map by orthology, which does not show that the pathway is active here.
Only part of this genome's gene assignments is listed here.

## Reaction sequence 1 (genes listed for only part of it)
1) Chorismate => Anthranilate. Chorismate + Ammonia <=> Anthranilate + Pyruvate + H2O (R00985, EC 4.1.3.27). Catalysed by anthranilate synthase component I: CBP36_17310; anthranilate synthase component II: CBP36_17300. Alternatively: Chorismate + L-Glutamine <=> Anthranilate + Pyruvate + L-Glutamate (R00986, EC 4.1.3.27). Catalysed by anthranilate synthase component I: CBP36_17310; anthranilate synthase component II: CBP36_17300.
2) Anthranilate <=> N-(5-Phospho-D-ribosyl)anthranilate. Reaction R01073.
3) N-(5-Phospho-D-ribosyl)anthranilate <=> 1-(2-Carboxyphenylamino)-1-deoxy-D-ribulose 5-phosphate. Reaction R03509.
4) 1-(2-Carboxyphenylamino)-1-deoxy-D-ribulose 5-phosphate <=> Indoleglycerol phosphate. 1-(2-Carboxyphenylamino)-1-deoxy-D-ribulose 5-phosphate <=> Indoleglycerol phosphate + CO2 + H2O (R03508, EC 4.1.1.48). Catalysed by indole-3-glycerol phosphate synthase: trpC (CBP36_17285).
5) Indoleglycerol phosphate <=> L-Tryptophan. Reaction R02722.

## Further reactions
  Phosphoenolpyruvate + D-Erythrose 4-phosphate => 2-Dehydro-3-deoxy-D-arabino-heptonate 7-phosphate. Phosphoenolpyruvate + D-Erythrose 4-phosphate + H2O <=> 2-Dehydro-3-deoxy-D-arabino-heptonate 7-phosphate + Orthophosphate (R01826, EC 2.5.1.54). Catalysed by 3-deoxy-7-phosphoheptulonate synthase: CBP36_00105, CBP36_03940.
  Phenylpyruvate <=> L-Phenylalanine. L-Phenylalanine + 2-Oxoglutarate <=> Phenylpyruvate + L-Glutamate (R00694, EC 2.6.1.57, 2.6.1.9). Catalysed by histidinol-phosphate aminotransferase: CBP36_08320, CBP36_15670; aromatic-amino-acid transaminase: CBP36_10135.
  3-(4-Hydroxyphenyl)pyruvate <=> L-Tyrosine. L-Tyrosine + 2-Oxoglutarate <=> 3-(4-Hydroxyphenyl)pyruvate + L-Glutamate (R00734, EC 2.6.1.57, 2.6.1.9). Catalysed by histidinol-phosphate aminotransferase: CBP36_08320, CBP36_15670; aromatic-amino-acid transaminase: CBP36_10135.
  Prephenate => L-Arogenate. Oxaloacetate + L-Arogenate <=> L-Aspartate + Prephenate (R01731, EC 2.6.1.57). Catalysed by aromatic-amino-acid transaminase: CBP36_10135.
  L-Phenylalanine => L-Tyrosine. Tetrahydrobiopterin + L-Phenylalanine + Oxygen <=> Dihydrobiopterin + L-Tyrosine + H2O (R01795, EC 1.14.16.1). Catalysed by phenylalanine-4-hydroxylase: CBP36_02870.

The pathway described above: Phenylalanine, tyrosine and tryptophan biosynthesis - Acidovorax carolinensis P4
KEGG pathway acip00400
Class: Metabolism > Amino acid metabolism

## Modules complete in this genome
  Shikimate pathway, phosphoenolpyruvate + erythrose-4P => chorismate (M00022)
  Tryptophan biosynthesis, chorismate => tryptophan (M00023)
  Phenylalanine biosynthesis, chorismate => phenylpyruvate => phenylalanine (M00024)
  Tyrosine biosynthesis, chorismate => HPP => tyrosine (M00025)
